One subsystem of KBase model GCF_001558255.1, a genome-scale metabolic model of Grimontia hollisae: 22 reactions and 19 genes.
The model file names no subsystems; reactions are grouped by the subsystem or pathway that their identifiers have in BiGG, VMH, KEGG or MetaCyc, so a group may be only a fragment of its pathway.

1. biotin-carboxyl-carrier-protein:carbon-dioxide ligase (ADP-forming), EC 6.3.4.14
   ATP + H2CO3 + Holo-[carboxylase] ⇌ ADP + Phosphate + H+ + Carboxybiotin-carboxyl-carrier protein  (cytosol)
   Genes: AL542_RS10880 and AL542_RS10885 and AL542_RS03395 and AL542_RS10480

2. [Acyl-carrier-protein] acetyltransferase
   CoA + H+ + hexadecanoyl-acp ⇌ Palmitoyl-CoA + ACP  (cytosol)
   Genes: AL542_RS03575

3. Malonyl-CoA:[acyl-carrier-protein] S-malonyltransferase, EC 2.3.1.39, 2.3.1.85, 2.3.1.86
   H+ + Malonyl-CoA + ACP ⇌ CoA + Malonyl-acyl-carrierprotein-  (cytosol)
   Genes: AL542_RS03575

4. butyryl-[acyl-carrier protein]:malonyl-[acyl-carrier-protein] C-acyltransferase (decarboxylating), EC 2.3.1.179, 2.3.1.180, 2.3.1.41
   Butyryl-ACP + Malonyl-acyl-carrierprotein- → CO2 + 3-Oxohexanoyl-[acp] + ACP  (cytosol)
   Genes: (AL542_RS03580 and AL542_RS03560 and AL542_RS17100) or pseB

5. (3R)-3-Hydroxyhexanoyl-[acyl-carrier-protein]:NADP+ oxidoreductase, EC 1.1.1.100, 2.3.1.85, 2.3.1.86
   NADP + D-3-Hydroxyhexanoyl-[acp] ⇌ NADPH + 3-Oxohexanoyl-[acp]  (cytosol)
   Genes: AL542_RS03570 and AL542_RS15080

6. acetyl-CoA:[acyl-carrier-protein] S-acetyltransferase, EC 2.3.1.179, 2.3.1.180, 2.3.1.38
   Acetyl-CoA + ACP ⇌ CoA + Acetyl-ACP  (cytosol)
   Genes: AL542_RS03580 and AL542_RS03560 and AL542_RS17100

7. Acyl-[acyl-carrier-protein]:malonyl-[acyl-carrier-protein] C-acyltransferase (decarboxylating), EC 2.3.1.179, 2.3.1.180, 2.3.1.41
   Malonyl-acyl-carrierprotein- + Acetyl-ACP → CO2 + Acetoacetyl-ACP + ACP  (cytosol)
   Genes: (AL542_RS03580 and AL542_RS03560 and AL542_RS17100) or pseB

8. (3R)-3-Hydroxybutanoyl-[acyl-carrier protein]:NADP+ oxidoreductase, EC 1.1.1.100, 2.3.1.85, 2.3.1.86
   NADP + (R)-3-Hydroxybutanoyl-[acyl-carrier protein] ⇌ NADPH + Acetoacetyl-ACP  (cytosol)
   Genes: AL542_RS03570 and AL542_RS15080

9. fatty-acyl-ACP synthase (n-C14:0ACP), mitochondrial
   H2O + 2 NADP + CO2 + Myristoyl-ACP + ACP → 2 NADPH + 2 H+ + Dodecanoyl-ACP + Malonyl-acyl-carrierprotein-  (cytosol)

10. dodecanoyl-[acyl-carrier-protein]:malonyl-[acyl-carrier-protein] C-acyltransferase (decarboxylating), EC 2.3.1.179, 2.3.1.180, 2.3.1.41
   Dodecanoyl-ACP + Malonyl-acyl-carrierprotein- → CO2 + 3-oxotetradecanoyl-acp + ACP  (cytosol)
   Genes: (AL542_RS03580 and AL542_RS03560 and AL542_RS17100) or pseB

11. (3R)-3-Hydroxytetradecanoyl-[acyl-carrier-protein]:NADP+ oxidoreductase, EC 1.1.1.100, 2.3.1.85, 2.3.1.86
   NADP + HMA ⇌ NADPH + 3-oxotetradecanoyl-acp  (cytosol)
   Genes: AL542_RS03570 and AL542_RS15080

12. hexanoyl-[acyl-carrier protein]:malonyl-[acyl-carrier-protein] C-acyltransferase (decarboxylating), EC 2.3.1.179, 2.3.1.180, 2.3.1.41
   H+ + Hexanoyl-ACP + Malonyl-acyl-carrierprotein- → CO2 + 3-oxooctanoyl-acp + ACP  (cytosol)
   Genes: (AL542_RS03580 and AL542_RS03560 and AL542_RS17100) or pseB

13. (3R)-3-Hydroxyoctanoyl-[acyl-carrier-protein]:NADP+ oxidoreductase, EC 1.1.1.100, 2.3.1.85, 2.3.1.86
   NADP + (R)-3-Hydroxyoctanoyl-[acyl-carrier protein] ⇌ NADPH + H+ + 3-oxooctanoyl-acp  (cytosol)
   Genes: AL542_RS03570 and AL542_RS15080

14. Decanoyl-[acyl-carrier protein]:malonyl-[acyl-carrier-protein] C-acyltransferase (decarboxylating), EC 2.3.1.179, 2.3.1.180, 2.3.1.41
   Decanoyl-ACP + Malonyl-acyl-carrierprotein- → CO2 + 3-oxododecanoyl-acp + ACP  (cytosol)
   Genes: (AL542_RS03580 and AL542_RS03560 and AL542_RS17100) or pseB

15. (3R)-3-Hydroxydodecanoyl-[acyl-carrier-protein]:NADP+ oxidoreductase, EC 1.1.1.100, 2.3.1.85, 2.3.1.86
   NADP + D-3-Hydroxydodecanoyl-[acp] ⇌ NADPH + 3-oxododecanoyl-acp  (cytosol)
   Genes: AL542_RS03570 and AL542_RS15080

16. Tetradecanoyl-[acyl-carrier protein]:malonyl-[acyl-carrier-protein] C-acyltransferase (decarboxylating), EC 2.3.1.179, 2.3.1.180, 2.3.1.41
   Myristoyl-ACP + Malonyl-acyl-carrierprotein- → CO2 + 3-oxohexadecanoyl-acp + ACP  (cytosol)
   Genes: (AL542_RS03580 and AL542_RS03560 and AL542_RS17100) or pseB

17. (3R)-3-Hydroxypalmitoyl-[acyl-carrier-protein]:NADP+ oxidoreductase, EC 1.1.1.100, 2.3.1.85, 2.3.1.86
   NADP + R-3-hydroxypalmitoyl-acyl-carrierprotein- ⇌ NADPH + 3-oxohexadecanoyl-acp  (cytosol)
   Genes: AL542_RS03570 and AL542_RS15080

18. Octanoyl-[acyl-carrier protein]:malonyl-[acyl-carrier-protein] C-acyltransferase (decarboxylating), EC 2.3.1.179, 2.3.1.180, 2.3.1.41
   Octanoyl-ACP + Malonyl-acyl-carrierprotein- → CO2 + 3-oxodecanoyl-acp + ACP  (cytosol)
   Genes: (AL542_RS03580 and AL542_RS03560 and AL542_RS17100) or pseB

19. (3R)-3-Hydroxydecanoyl-[acyl-carrier-protein]:NADP+ oxidoreductase, EC 1.1.1.100, 2.3.1.85, 2.3.1.86
   NADP + (R)-3-Hydroxydecanoyl-[acyl-carrier protein] ⇌ NADPH + H+ + 3-oxodecanoyl-acp  (cytosol)
   Genes: AL542_RS03570 and AL542_RS15080

20. fatty-acid--CoA ligase (hexadecenoate), peroxisomal
   ATP + CoA + hexadecenoate → PPi + AMP + Hexadecenoyl-CoA  (cytosol)
   Genes: AL542_RS04350 and apaH and AL542_RS16395 and AL542_RS05030 and AL542_RS01165 and torT

21. Palmitate:CoA ligase (AMP-forming), EC 6.2.1.3
   ATP + CoA + Palmitate → PPi + AMP + H+ + Palmitoyl-CoA  (cytosol)
   Genes: AL542_RS04350 and apaH and AL542_RS16395 and AL542_RS05030 and AL542_RS01165 and torT

22. Acetyl-CoA:carbon-dioxide ligase (ADP-forming), EC 6.4.1.2
   ATP + Acetyl-CoA + H2CO3 ⇌ ADP + Phosphate + H+ + Malonyl-CoA  (cytosol)
   Genes: AL542_RS14970 or AL542_RS03390

Genes: AL542_RS03580, AL542_RS03560, AL542_RS17100, pseB, AL542_RS10880, AL542_RS10885, AL542_RS03395, AL542_RS10480, AL542_RS03575, AL542_RS03570, AL542_RS15080, AL542_RS04350, apaH, AL542_RS16395, AL542_RS05030, AL542_RS01165, torT, AL542_RS14970, AL542_RS03390

Subsystem: Fatty acid biosynthesis